Organism: Homo sapiens
Category: Metabolite Pathway / Metabolic

Description:
A triglyceride (TG, triacylglycerol, TAG, or triacylglyceride) is an ester derived from glycerol and three fatty acids. Triglycerides are the main constituents of body fat in humans and other animals, as well as vegetable fat. They are also present in the blood to enable the bidirectional transference of adipose fat and blood glucose from the liver, and are a major component of human skin oils. (Wikipedia) De novo biosynthesis of triglycerides is also known as the phosphatidic acid pathway, and it is mainly associated with the liver and adipose tissue. All membrane-localized enzymes are coloured dark green in the image. First, dihydroxyacetone phosphate (or glycerone phosphate) from glycolysis is used by the cytosolic enzyme glycerol-3-phosphate dehydrogenase [NAD(+)] to synthesize sn-glycerol 3-phosphate. Second, the mitochondrial outer membrane enzyme glycerol-3-phosphate acyltransferase esterifies an acyl-group to the sn-1 position of sn-glycerol 3-phosphate to form 1-acyl-sn-glycerol 3-phosphate (lysophosphatidic acid or LPA). The next three steps are localized to the endoplasmic reticulum membrane. The enzyme 1-acyl-sn-glycerol-3-phosphate acyltransferase converts LPA into phosphatidic acid (1,2-diacyl-sn-glycerol 3-phosphate) by esterifying an acyl-group to the sn-2 position of the glycerol backbone. Next, magnesium-dependent phosphatidate phosphatase catalyzes the conversion of phosphatidic acid into diacylglycerol. Last, the enzyme diacylglycerol O-acyltransferase synthesizes triacylglycerol from diacylglycerol and a fatty acyl-CoA.

Proteins:
Glycerol-3-phosphate acyltransferase 1, mitochondrial (GPAM, Q9HCL2); Glycerol-3-phosphate dehydrogenase [NAD(+)], cytoplasmic (GPD1, P21695); 1-acyl-sn-glycerol-3-phosphate acyltransferase alpha (AGPAT1, Q99943); Diacylglycerol O-acyltransferase 1 (DGAT1, O75907); Phosphatidate phosphatase LPIN1 (LPIN1, Q14693)

Metabolites:
Coenzyme A; DG(20:0/16:0/0:0); Dihydroxyacetone phosphate; Eicosanoyl-CoA; Glycerol 3-phosphate; Hydrogen Ion; LPA(20:0/0:0); Myristoleoyl-CoA; NAD; NADH; PA(20:0/16:0); Palmityl-CoA; Phosphate; TG(20:0/16:0/14:1(9Z)); Water

Reactions:
1. NADH + Dihydroxyacetone phosphate + Hydrogen Ion => NAD + Glycerol 3-phosphate; catalyst: Glycerol-3-phosphate dehydrogenase [NAD(+)], cytoplasmic (GPD1)
2. Eicosanoyl-CoA + Glycerol 3-phosphate => Coenzyme A + LPA(20:0/0:0); catalyst: Glycerol-3-phosphate acyltransferase 1, mitochondrial (GPAM)
3. LPA(20:0/0:0) + Palmityl-CoA => Coenzyme A + PA(20:0/16:0); catalyst: 1-acyl-sn-glycerol-3-phosphate acyltransferase alpha (AGPAT1)
4. Water + PA(20:0/16:0) => DG(20:0/16:0/0:0) + Phosphate; catalyst: Phosphatidate phosphatase LPIN1 (LPIN1)
5. DG(20:0/16:0/0:0) + Myristoleoyl-CoA => Coenzyme A + TG(20:0/16:0/14:1(9Z)); catalyst: Diacylglycerol O-acyltransferase 1 (DGAT1)

Linked pathways:
Glycolysis via Dihydroxyacetone phosphate

References:
PMID 18238778, PMID 21873652, PMID 16214399, PMID 8944226, PMID 24549054, PMID 7772607, PMID 14702039, PMID 17974005

Pathway: De Novo Triacylglycerol Biosynthesis TG(20:0/16:0/14:1(9Z)) (SMP0018912, PW019787)